Urea cycle in Brevundimonas bacteroides DSM 4726
Subsystem of AGORA 1.03 Brevundimonas bacteroides DSM 4726, a genome-scale metabolic model of Brevundimonas bacteroides DSM 4726. It holds 5 reactions and 5 genes.

1. N-acetylglutamate synthase, EC 2.3.1.1
   Acetyl-CoA + L-glutamate(1-) → N-acetyl-L-glutamate(2-) + CoA + H+  (cytosol)
   Genes: g.240103.CDS.1806

2. N-acetyl-g-glutamyl-phosphate reductase, EC 1.2.1.38
   2-acetamido-5-oxopentanoate + NADP+ + phosphate ⇌ N-acetyl-L-gamma-glutamyl phosphate(3-) + H+ + NADPH  (cytosol)
   Genes: g.240103.CDS.1099

3. L-Glutamate 5-Semialdehyde Dehydratase (Spontaneous)
   L-Glutamate 5-semialdehyde → 1-Pyrroline-5-carboxylate + H2O + H+  (cytosol)
   Genes: unknown gene

4. ornithine carbamoyltransferase, EC 2.1.3.3
   Carbamoyl phosphate + Ornithine ⇌ L-citrulline + H+ + phosphate  (cytosol)
   Genes: g.240103.CDS.2908

5. Ornithine Decarboxylase, EC 4.1.1.17
   H+ + Ornithine → CO2 + Putrescine  (cytosol)
   Genes: g.240103.CDS.30 or g.240103.CDS.1259

Genes: g.240103.CDS.1806, g.240103.CDS.1099, g.240103.CDS.2908, g.240103.CDS.30, g.240103.CDS.1259